# Cardiolipin Biosynthesis CL(16:0/16:0/i-22:0/i-22:0) (SMP0223604)

Organism: Homo sapiens
Category: Metabolite Pathway / Metabolic

## Summary
Cardiolipin (CL) is an important component of the inner mitochondrial membrane where it constitutes about 20% of the total lipid composition. It is essential for the optimal function of numerous enzymes that are involved in mitochondrial energy metabolism (Wikipedia). Cardiolipin biosynthesis occurs mainly in the mitochondria, but there also exists an alternative synthesis route for CDP-diacylglycerol that takes place in the endoplasmic reticulum. This second route may supplement this pathway. All membrane-localized enzymes are coloured dark green in the image. First, dihydroxyacetone phosphate (or glycerone phosphate) from glycolysis is used by the cytosolic enzyme glycerol-3-phosphate dehydrogenase [NAD(+)] to synthesize sn-glycerol 3-phosphate. Second, the mitochondrial outer membrane enzyme glycerol-3-phosphate acyltransferase esterifies an acyl-group to the sn-1 position of sn-glycerol 3-phosphate to form 1-acyl-sn-glycerol 3-phosphate (lysophosphatidic acid or LPA). Third, the enzyme 1-acyl-sn-glycerol-3-phosphate acyltransferase converts LPA into phosphatidic acid (PA or 1,2-diacyl-sn-glycerol 3-phosphate) by esterifying an acyl-group to the sn-2 position of the glycerol backbone. PA is then transferred to the inner mitochondrial membrane to continue cardiolipin synthesis. Fourth, magnesium-dependent phosphatidate cytidylyltransferase catalyzes the conversion of PA into CDP-diacylglycerol. Fifth, CDP-diacylglycerol--glycerol-3-phosphate 3-phosphatidyltransferase synthesizes phosphatidylglycerophosphate (PGP). Sixth, phosphatidylglycerophosphatase and protein-tyrosine phosphatase dephosphorylates PGP to form phosphatidylglycerol (PG). Last, cardiolipin synthase catalyzes the synthesis of cardiolipin by transferring a phosphatidyl group from a second CDP-diacylglycerol to PG. It requires a divalent metal cation cofactor.

## Reactions among these elements
1. Dihydroxyacetone phosphate + NADH => Glycerol 3-phosphate + NAD; catalysed by Glycerol-3-phosphate dehydrogenase [NAD(+)], cytoplasmic (GPD1)

## Proteins
Glycerol-3-phosphate dehydrogenase [NAD(+)], cytoplasmic (GPD1, P21695); 1-Acyl-sn-glycerol-3-phosphate acyltransferase epsilon (AGPAT5, Q9NUQ2); Phosphatidate cytidylyltransferase 2 (CDS2, O95674); CDP-diacylglycerol--glycerol-3-phosphate 3-phosphatidyltransferase, mitochondrial (PGS1, Q32NB8); Phosphatidylglycerophosphatase and protein-tyrosine phosphatase 1 (PTPMT1, Q8WUK0); Cardiolipin synthase (CRLS1, Q9UJA2); Glycerol-3-phosphate acyltransferase

## Genes in the diagram
GPAM

## Metabolites
CDP-DG(14:0/14:0); CDP-DG(16:0/14:0); Coenzyme A; Cytidine monophosphate; Cytidine triphosphate; Dihydroxyacetone phosphate; Glycerol 3-phosphate; Hydrogen Ion; LysoPA(16:0/0:0); NAD; NADH; Oleoyl-CoA; PA(16:0/14:0); PG(16:0/16:0); PGP(16:0/14:0); Phosphate; Pyrophosphate; Tetradecanoyl-CoA ; Water

## References
PMID 16678169, PMID 21173190, PMID 22409430, PMID 16460752, PMID 24549054, PMID 7772607, PMID 14702039, PMID 17974005